Valine, leucine and isoleucine biosynthesis in Streptococcus suis
Subsystem of 1307.4627 (emmamglass/PATHGENN), a genome-scale metabolic model of Streptococcus suis. It holds 17 reactions and 10 genes.
The model file names no subsystems; reactions are grouped by the subsystem or pathway that their identifiers have in BiGG, VMH, KEGG or MetaCyc, so a group may be only a fragment of its pathway.
Gene identifiers with a prefix, such as ssk:SSUD12_1914, appear to be sequence matches in KEGG and can belong to other species.

- 3-Isopropylmalate + NAD <=> 2-isopropyl-3-oxosuccinate + NADH + H+ in the cytosol. (2R,3S)-3-isopropylmalate:NAD+ oxidoreductase (EC 1.1.1.85), encoded by ssk:SSUD12_1914.
- D-Citramalate <=> H2O + Citraconate in the cytosol. (R)-2-Methylmalate Hydro-Lyase (EC 4.2.1.35), encoded by ssui:T15_2020 or ssui:T15_2019.
- Citraconate + H2O <=> D-erythro-3-Methylmalate in the cytosol. 2-methylmaleate hydratase, encoded by ssui:T15_2020 or ssui:T15_2019.
- D-erythro-3-Methylmalate + NAD => 2-Oxobutyrate + NADH + CO2 in the cytosol. (2R,3S)-3-methylmalate:NAD+ oxidoreductase (EC 1.1.1.85), encoded by ssk:SSUD12_1914.
- Pyruvate + H+ + 2-Oxobutyrate <=> CO2 + 2-Aceto-2-hydroxybutanoate in the cytosol. Acetolactate Synthase (EC 2.2.1.6), encoded by srp:SSUST1_1773 or srp:SSUST1_1774.
- 2-Aceto-2-hydroxybutanoate <=> (R)-3-Hydroxy-3-methyl-2-oxopentanoate in the cytosol. (S)-2-Aceto-2-hydroxybutanoate:NADP+ oxidoreductase (isomerizing) (EC 1.1.1.86, 5.4.99.3), encoded by ssb:SSUBM407_1752.
- 2,3-Dihydroxy-3-methylvalerate + NADP <=> NADPH + H+ + (R)-3-Hydroxy-3-methyl-2-oxopentanoate in the cytosol. (R)-2,3-Dihydroxy-3-methylpentanoate:NADP+ oxidoreductase (EC 1.1.1.86), encoded by ssb:SSUBM407_1752.
- 3-Isopropylmalate <=> H2O + 2-Isopropylmaleate in the cytosol. Isopropylmalate Isomerase (EC 4.2.1.33), encoded by ssui:T15_2020 or ssui:T15_2019.
- 2-Isopropylmalate <=> 2-Isopropylmaleate + H2O in the cytosol. Isopropylmalate Isomerase (EC 4.2.1.33), encoded by ssui:T15_2020 or ssui:T15_2019.
- NADP + 2,3-Dihydroxy-isovalerate <=> NADPH + H+ + 2-Oxo-3-hydroxyisovalerate in the cytosol. (R)-2,3-Dihydroxy-3-methylbutanoate:NADP+ oxidoreductase (EC 1.1.1.86), encoded by ssb:SSUBM407_1752.
- (2S)-2-hydroxy-2-methyl-3-oxobutanoate <=> 2-Oxo-3-hydroxyisovalerate in the cytosol. (S)-2-Acetolactate methylmutase (EC 1.1.1.86, 5.4.99.3), encoded by ssb:SSUBM407_1752.
- 2 Pyruvate + H+ => CO2 + (2S)-2-hydroxy-2-methyl-3-oxobutanoate in the cytosol. (S)-2-acetolactate pyruvate-lyase (carboxylating) (EC 2.2.1.6, 4.1.3.18), encoded by srp:SSUST1_1773 or srp:SSUST1_1774.
- (2S)-2-hydroxy-2-methyl-3-oxobutanoate + NADPH + H+ <=> (2R)-2,3-dihydroxy-3-methylbutanoate + NADP in the cytosol. (R)-2,3-Dihydroxy-3-methylbutanoate:NADP+ oxidoreductase (isomerizing) (EC 1.1.1.86), encoded by ssb:SSUBM407_1752.
- (2R)-2,3-dihydroxy-3-methylbutanoate => H2O + 3-Methyl-2-oxobutanoate in the cytosol. (R)-2,3-Dihydroxy-3-methylbutanoate hydro-lyase (EC 4.2.1.9), encoded by ssut:TL13_1677.
- L-Valine + Pyruvate <=> L-Alanine + 3-Methyl-2-oxobutanoate in the cytosol. Valine--Pyruvate Aminotransferase (EC 2.6.1.66), encoded by ssk:SSUD12_0338 or lrn:CMV25_06685.
- H2O + Acetyl-CoA + 3-Methyl-2-oxobutanoate => CoA + H+ + 2-Isopropylmalate in the cytosol. 2-Isopropylmalate Synthase (EC 2.3.3.13, 4.1.3.12), encoded by sst:SSUST3_1790.
- 2,3-Dihydroxy-3-methylvalerate => H2O + 3MOP in the cytosol. Dihydroxy-Acid Dehydratase (EC 4.2.1.9), encoded by ssut:TL13_1677.